# Monobactam biosynthesis - Paenibacillus polymyxa SC2
KEGG pathway ppm00261
Organism: Paenibacillus polymyxa SC2 (Prokaryotes > Bacteria > Bacilli > Paenibacillus)
The steps and any description are KEGG's general ones. This genome's genes are matched to them by orthology.
Class: Metabolism > Biosynthesis of other secondary metabolites

[Reactions]
  L-Aspartate => 4-Phospho-L-aspartate. ATP + L-Aspartate <=> ADP + 4-Phospho-L-aspartate (R00480, EC 2.7.2.4). Catalysed by aspartate kinase: dapG (PPSC2_10165), lysC (PPSC2_15155).
  Sulfate => Adenylyl sulfate. ATP + Sulfate <=> Diphosphate + Adenylyl sulfate (R00529, EC 2.7.7.4). Catalysed by sulfate adenylyltransferase: sat (PPSC2_22265).
  Pyruvate + L-Aspartate 4-semialdehyde => (2S,4S)-4-Hydroxy-2,3,4,5-tetrahydrodipicolinate. L-Aspartate 4-semialdehyde + Pyruvate <=> (2S,4S)-4-Hydroxy-2,3,4,5-tetrahydrodipicolinate + H2O (R10147, EC 4.3.3.7). Catalysed by 4-hydroxy-tetrahydrodipicolinate synthase: dapA3 (PPSC2_10170), dapA5 (PPSC2_12195), dapA7 (PPSC2_12550).
  (2S,4S)-4-Hydroxy-2,3,4,5-tetrahydrodipicolinate => 2,3,4,5-Tetrahydrodipicolinate. 2,3,4,5-Tetrahydrodipicolinate + NAD+ + H2O <=> (2S,4S)-4-Hydroxy-2,3,4,5-tetrahydrodipicolinate + NADH + H+ (R04198, EC 1.17.1.8). Catalysed by 4-hydroxy-tetrahydrodipicolinate reductase: dapB3 (PPSC2_14470).
  (2S,4S)-4-Hydroxy-2,3,4,5-tetrahydrodipicolinate => 2,3,4,5-Tetrahydrodipicolinate. 2,3,4,5-Tetrahydrodipicolinate + NADP+ + H2O <=> (2S,4S)-4-Hydroxy-2,3,4,5-tetrahydrodipicolinate + NADPH + H+ (R04199, EC 1.17.1.8). Catalysed by 4-hydroxy-tetrahydrodipicolinate reductase: dapB3.

[Other genes on the map]
  asd (PPSC2_10160): aspartate-semialdehyde dehydrogenase [K00133; EC 1.2.1.11]
